Gut microbiome atlas model msp_0184: Transport
Organism: Culturomica massiliensis (metagenomic species pangenome msp_0184)
176 reactions.
The model file names no subsystems; reactions are grouped by the subsystem or pathway that their identifiers have in BiGG, VMH, KEGG or MetaCyc, so a group may be only a fragment of its pathway.

- 2 Cytochrome c2+ [cytosol] + 2 H+ [extracellular] + H2O2 [extracellular] => 2 Cytochrome c3+ [cytosol] + 2 H2O [extracellular]. cytochrome-c peroxidase (EC 1.11.1.5), no gene assigned.
- 0.5 O2 [cytosol] + 4 H+ [cytosol] + 2 Cytochrome c2+ [cytosol] => H2O [cytosol] + 2 Cytochrome c3+ [cytosol] + 2 H+ [extracellularC]. cytochrome-c oxidase (2 protons translocated) (EC 1.9.3.1), no gene assigned.
- Cl- [boundary] <=> Cl- [cytosol]. t_Cl, no gene assigned.
- Sulfate [boundary] <=> Sulfate [cytosol]. t_Sulfate, no gene assigned.
- Cu2+ [boundary] <=> Cu2+ [cytosol]. t_Cu2+, no gene assigned.
- Mg [boundary] <=> Mg [cytosol]. t_Mg, no gene assigned.
- Ca2+ [boundary] <=> Ca2+ [cytosol]. t_Ca2+, no gene assigned.
- NH3 [boundary] <=> NH3 [cytosol]. t_NH3, no gene assigned.
- H2O [boundary] <=> H2O [cytosol]. t_H2O, no gene assigned.
- Biomass [boundary] <=> Biomass [cytosol]. t_Biomass, no gene assigned.
- Butyrate [boundary] <=> Butyrate [cytosol]. t_Butyrate, no gene assigned.
- D-Lactate [boundary] <=> D-Lactate [cytosol]. t_D-Lactate, no gene assigned.
- Ethanol [boundary] <=> Ethanol [cytosol]. t_Ethanol, no gene assigned.
- Formate [boundary] <=> Formate [cytosol]. t_Formate, no gene assigned.
- H2 [boundary] <=> H2 [cytosol]. t_H2, no gene assigned.
- L-Lactate [boundary] <=> L-Lactate [cytosol]. t_L-Lactate, no gene assigned.
- Nitrite [boundary] <=> Nitrite [cytosol]. t_Nitrite, no gene assigned.
- Phosphate [boundary] <=> Phosphate [cytosol]. t_Phosphate, no gene assigned.
- Propionate [boundary] <=> Propionate [cytosol]. t_Propionate, no gene assigned.
- O2 [boundary] <=> O2 [cytosol]. t_O2, no gene assigned.
- D-Glucose [boundary] <=> D-Glucose [cytosol]. t_D-Glucose, no gene assigned.
- CO2 [boundary] <=> CO2 [cytosol]. t_CO2, no gene assigned.
- Acetate [boundary] <=> Acetate [cytosol]. t_Acetate, no gene assigned.
- Succinate [boundary] <=> Succinate [cytosol]. t_Succinate, no gene assigned.
- (S,S)-2,3-Butanediol [boundary] <=> (S,S)-2,3-Butanediol [cytosol]. t_(S,S)-2,3-Butanediol, no gene assigned.
- H2S [boundary] <=> H2S [cytosol]. t_H2S, no gene assigned.
- Fe2+ [boundary] <=> Fe2+ [cytosol]. t_Fe2, no gene assigned.
- fe3 [boundary] <=> fe3 [cytosol]. t_fe3, no gene assigned.
- Acetaldehyde [boundary] <=> Acetaldehyde [cytosol]. t_Acetaldehyde, no gene assigned.
- Adenosine [boundary] <=> Adenosine [cytosol]. t_Adenosine, no gene assigned.
- Allantoin [boundary] <=> Allantoin [cytosol]. t_Allantoin, no gene assigned.
- AMP [boundary] <=> AMP [cytosol]. t_AMP, no gene assigned.
- Amylotriose [boundary] <=> Amylotriose [cytosol]. t_Amylotriose, no gene assigned.
- BIOT [boundary] <=> BIOT [cytosol]. t_BIOT, no gene assigned.
- Choline [boundary] <=> Choline [cytosol]. t_Choline, no gene assigned.
- Cytidine [boundary] <=> Cytidine [cytosol]. t_Cytidine, no gene assigned.
- Cytosine [boundary] <=> Cytosine [cytosol]. t_Cytosine, no gene assigned.
- D-Alanine [boundary] <=> D-Alanine [cytosol]. t_DAlanine, no gene assigned.
- Deoxyadenosine [boundary] <=> Deoxyadenosine [cytosol]. t_Deoxyadenosine, no gene assigned.
- Deoxycytidine [boundary] <=> Deoxycytidine [cytosol]. t_Deoxycytidine, no gene assigned.
- Deoxyguanosine [boundary] <=> Deoxyguanosine [cytosol]. t_Deoxyguanosine, no gene assigned.
- Deoxyinosine [boundary] <=> Deoxyinosine [cytosol]. t_Deoxyinosine, no gene assigned.
- Deoxyuridine [boundary] <=> Deoxyuridine [cytosol]. t_Deoxyuridine, no gene assigned.
- D-Ribose [boundary] <=> D-Ribose [cytosol]. t_DRibose, no gene assigned.
- D-Serine [boundary] <=> D-Serine [cytosol]. t_DSerine, no gene assigned.
- GLUM [boundary] <=> GLUM [cytosol]. t_GLUM, no gene assigned.
- Glycerol [boundary] <=> Glycerol [cytosol]. t_Glycerol, no gene assigned.
- GSH [boundary] <=> GSH [cytosol]. t_GSH, no gene assigned.
- Guanine [boundary] <=> Guanine [cytosol]. t_Guanine, no gene assigned.
- H2S2O3 [boundary] <=> H2S2O3 [cytosol]. t_H2S2O3, no gene assigned.
- Heme [boundary] <=> Heme [cytosol]. t_Heme, no gene assigned.
- Homocysteine [boundary] <=> Homocysteine [cytosol]. t_Homocysteine, no gene assigned.
- HYXN [boundary] <=> HYXN [cytosol]. t_HYXN, no gene assigned.
- Inosine [boundary] <=> Inosine [cytosol]. t_Inosine, no gene assigned.
- LACT [boundary] <=> LACT [cytosol]. t_LACT, no gene assigned.
- L-Alanine [boundary] <=> L-Alanine [cytosol]. t_LAlanine, no gene assigned.
- L-Arabinose [boundary] <=> L-Arabinose [cytosol]. t_LArabinose, no gene assigned.
- L-Arginine [boundary] <=> L-Arginine [cytosol]. t_LArginine, no gene assigned.
- L-Asparagine [boundary] <=> L-Asparagine [cytosol]. t_LAsparagine, no gene assigned.
- L-Aspartate [boundary] <=> L-Aspartate [cytosol]. t_LAspartate, no gene assigned.
- L-Cysteine [boundary] <=> L-Cysteine [cytosol]. t_LCysteine, no gene assigned.
- L-Glutamate [boundary] <=> L-Glutamate [cytosol]. t_LGlutamate, no gene assigned.
- L-Glutamine [boundary] <=> L-Glutamine [cytosol]. t_LGlutamine, no gene assigned.
- L-Histidine [boundary] <=> L-Histidine [cytosol]. t_LHistidine, no gene assigned.
- L-Inositol [boundary] <=> L-Inositol [cytosol]. t_LInositol, no gene assigned.
- L-Isoleucine [boundary] <=> L-Isoleucine [cytosol]. t_LIsoleucine, no gene assigned.
- L-Leucine [boundary] <=> L-Leucine [cytosol]. t_LLeucine, no gene assigned.
- L-Lysine [boundary] <=> L-Lysine [cytosol]. t_LLysine, no gene assigned.
- L-Methionine [boundary] <=> L-Methionine [cytosol]. t_LMethionine, no gene assigned.
- L-Phenylalanine [boundary] <=> L-Phenylalanine [cytosol]. t_LPhenylalanine, no gene assigned.
- L-Threonine [boundary] <=> L-Threonine [cytosol]. t_LThreonine, no gene assigned.
- L-Tryptophan [boundary] <=> L-Tryptophan [cytosol]. t_LTryptophan, no gene assigned.
- L-Tyrosine [boundary] <=> L-Tyrosine [cytosol]. t_LTyrosine, no gene assigned.
- L-Valine [boundary] <=> L-Valine [cytosol]. t_LValine, no gene assigned.
- Maltose [boundary] <=> Maltose [cytosol]. t_Maltose, no gene assigned.
- Niacin [boundary] <=> Niacin [cytosol]. t_Niacin, no gene assigned.
- Ornithine [boundary] <=> Ornithine [cytosol]. t_Ornithine, no gene assigned.
- PPi [boundary] <=> PPi [cytosol]. t_PPi, no gene assigned.
- Pyridoxol [boundary] <=> Pyridoxol [cytosol]. t_Pyridoxol, no gene assigned.
- XAN [boundary] <=> XAN [cytosol]. t_XAN, no gene assigned.
- (R)-3-Hydroxybutanoate [boundary] <=> (R)-3-Hydroxybutanoate [cytosol]. t_(R)3Hydroxybutanoate, no gene assigned.
- 1,3-Propanediol [boundary] <=> 1,3-Propanediol [cytosol]. t_1,3Propanediol, no gene assigned.
- 5'-Deoxyadenosine [boundary] <=> 5'-Deoxyadenosine [cytosol]. t_5Deoxyadenosine, no gene assigned.
- Acetoacetate [boundary] <=> Acetoacetate [cytosol]. t_Acetoacetate, no gene assigned.
- BET [boundary] <=> BET [cytosol]. t_BET, no gene assigned.
- Calomide [boundary] <=> Calomide [cytosol]. t_Calomide, no gene assigned.
- Carnosine [boundary] <=> Carnosine [cytosol]. t_Carnosine, no gene assigned.
- Cbl [boundary] <=> Cbl [cytosol]. t_Cbl, no gene assigned.
- Citrate [boundary] <=> Citrate [cytosol]. t_Citrate, no gene assigned.
- Cys-Gly [boundary] <=> Cys-Gly [cytosol]. t_CysGly, no gene assigned.
- Dulcose [boundary] <=> Dulcose [cytosol]. t_Dulcose, no gene assigned.
- Glycine [boundary] <=> Glycine [cytosol]. t_Glycine, no gene assigned.
- Glycolaldehyde [boundary] <=> Glycolaldehyde [cytosol]. t_Glycolaldehyde, no gene assigned.
- L-Proline [boundary] <=> L-Proline [cytosol]. t_LProline, no gene assigned.
- Maltohexaose [boundary] <=> Maltohexaose [cytosol]. t_Maltohexaose, no gene assigned.
- Methanol [boundary] <=> Methanol [cytosol]. t_Methanol, no gene assigned.
- N-Acetyl-D-glucosamine [boundary] <=> N-Acetyl-D-glucosamine [cytosol]. t_NAcetylDglucosamine, no gene assigned.
- PM [boundary] <=> PM [cytosol]. t_PM, no gene assigned.
- Putrescine [boundary] <=> Putrescine [cytosol]. t_Putrescine, no gene assigned.
- Pyridoxal [boundary] <=> Pyridoxal [cytosol]. t_Pyridoxal, no gene assigned.
- Riboflavin [boundary] <=> Riboflavin [cytosol]. t_Riboflavin, no gene assigned.
- Sorbitol [boundary] <=> Sorbitol [cytosol]. t_Sorbitol, no gene assigned.
- Spermidine [boundary] <=> Spermidine [cytosol]. t_Spermidine, no gene assigned.
- Sucrose [boundary] <=> Sucrose [cytosol]. t_Sucrose, no gene assigned.
- Taurine [boundary] <=> Taurine [cytosol]. t_Taurine, no gene assigned.
- Thiamin [boundary] <=> Thiamin [cytosol]. t_Thiamin, no gene assigned.
- Thymidine [boundary] <=> Thymidine [cytosol]. t_Thymidine, no gene assigned.
- Thyminose [boundary] <=> Thyminose [cytosol]. t_Thyminose, no gene assigned.
- TRHL [boundary] <=> TRHL [cytosol]. t_TRHL, no gene assigned.
- Tryptamine [boundary] <=> Tryptamine [cytosol]. t_Tryptamine, no gene assigned.
- Tyramine [boundary] <=> Tyramine [cytosol]. t_Tyramine, no gene assigned.
- Uracil [boundary] <=> Uracil [cytosol]. t_Uracil, no gene assigned.
- Uridine [boundary] <=> Uridine [cytosol]. t_Uridine, no gene assigned.
- Mn2+ [boundary] <=> Mn2+ [cytosol]. t_Mn2+, no gene assigned.
- Formaldehyde [boundary] <=> Formaldehyde [cytosol]. t_Formaldehyde, no gene assigned.
- Fumarate [boundary] <=> Fumarate [cytosol]. t_Fumarate, no gene assigned.
- Oxidized glutathione [boundary] <=> Oxidized glutathione [cytosol]. t_Oxidized glutathione, no gene assigned.
- Adenine [boundary] <=> Adenine [cytosol]. t_Adenine, no gene assigned.
- Nicotinamide [boundary] <=> Nicotinamide [cytosol]. t_Nicotinamide, no gene assigned.
- 4-Hydroxybenzoate [boundary] <=> 4-Hydroxybenzoate [cytosol]. t_4-Hydroxybenzoate, no gene assigned.
- Co2+ [boundary] <=> Co2+ [cytosol]. t_Co2+, no gene assigned.
- D-Arabinose [boundary] <=> D-Arabinose [cytosol]. t_D-Arabinose, no gene assigned.
- D-Glutamate [boundary] <=> D-Glutamate [cytosol]. t_D-Glutamate, no gene assigned.
- Nitrate [boundary] <=> Nitrate [cytosol]. t_Nitrate, no gene assigned.
- Chorismate [boundary] <=> Chorismate [cytosol]. t_Chorismate, no gene assigned.
- Folate [boundary] <=> Folate [cytosol]. t_Folate, no gene assigned.
- N-Acetyl-D-mannosamine [boundary] <=> N-Acetyl-D-mannosamine [cytosol]. t_N-Acetyl-D-mannosamine, no gene assigned.
- Siroheme [boundary] <=> Siroheme [cytosol]. t_Siroheme, no gene assigned.
- Menaquinone 7 [boundary] <=> Menaquinone 7 [cytosol]. t_Menaquinone 7, no gene assigned.
- NADH [cytosol] + 5 H+ [cytosol] + Menaquinone 7 [cytosol] => NAD [cytosol] + mql7 [cytosol] + 4 H+ [extracellularC]. NADH dehydrogenase (menaquinone-7 & 4 protons) (EC 1.6.5.3), no gene assigned.
- 3 mql7 [cytosol] + 2 H+ [extracellular] + Nitrite [extracellular] => 3 Menaquinone 7 [cytosol] + NH3 [extracellular] + 2 H2O [extracellular]. Nitrite Reductase (EC 1.7.2.2), no gene assigned.
- NADH [cytosol] + 3 H+ [cytosol] + Menaquinone 7 [cytosol] => NAD [cytosol] + mql7 [cytosol] + 2 H+ [extracellularC]. NADH dehydrogenase (Menaquinone 7 & 2 protons), no gene assigned.
- 2-Demethylmenaquinone 8 [boundary] <=> 2-Demethylmenaquinone 8 [cytosol]. t_2-Demethylmenaquinone 8, no gene assigned.
- NADH [cytosol] + 2-Demethylmenaquinone 8 [cytosol] + H+ [extracellularC] => NAD [cytosol] + 2-Demethylmenaquinol 8 [cytosol]. NADH dehydrogenase (demethylmenaquinone-8 & 3 protons) (periplasm) (EC 1.6.5.3), no gene assigned.
- NADH [cytosol] + 3.8 H+ [cytosol] + 2-Demethylmenaquinone 8 [cytosol] => NAD [cytosol] + 2-Demethylmenaquinol 8 [cytosol] + 2.8 H+ [extracellularC]. NADH dehydrogenase (demethylmenaquinone-8 & 2.8 protons) (EC 1.6.5.3), no gene assigned.
- Menaquinone 8 [boundary] <=> Menaquinone 8 [cytosol]. t_Menaquinone 8, no gene assigned.
- NADH [cytosol] + 4 H+ [cytosol] + Menaquinone 8 [cytosol] => NAD [cytosol] + Menaquinol 8 [cytosol] + 3 H+ [extracellularC]. NADH dehydrogenase (menaquinone-8 & 3 protons) (periplasm) (EC 1.6.5.3), no gene assigned.
- NADH [cytosol] + 3 H+ [cytosol] + Menaquinone 8 [cytosol] => NAD [cytosol] + Menaquinol 8 [cytosol] + 2 H+ [extracellularC]. NADH dehydrogenase (menaquinone-8 & 2 protons) (EC 1.6.5.3), no gene assigned.
- Ubiquinone-8 [boundary] <=> Ubiquinone-8 [cytosol]. t_Ubiquinone-8, no gene assigned.
- 2-Oxobutyrate [boundary] <=> 2-Oxobutyrate [cytosol]. t_2-Oxobutyrate, no gene assigned.
- 3MOP [boundary] <=> 3MOP [cytosol]. t_3MOP, no gene assigned.
- ABEE [boundary] <=> ABEE [cytosol]. t_ABEE, no gene assigned.
- Neu5Ac [boundary] <=> Neu5Ac [cytosol]. t_Neu5Ac, no gene assigned.
- Glycerol-3-phosphate [boundary] <=> Glycerol-3-phosphate [cytosol]. t_Glycerol-3-phosphate, no gene assigned.
- H+ [boundary] <=> H+ [cytosol]. t_H+, no gene assigned.
- indol [boundary] <=> indol [cytosol]. t_indol, no gene assigned.
- Nicotinamide ribonucleotide [boundary] <=> Nicotinamide ribonucleotide [cytosol]. t_Nicotinamide ribonucleotide, no gene assigned.
- PAN [boundary] <=> PAN [cytosol]. t_PAN, no gene assigned.
- Pyridoxal phosphate [boundary] <=> Pyridoxal phosphate [cytosol]. t_Pyridoxal phosphate, no gene assigned.
- Zn2+ [boundary] <=> Zn2+ [cytosol]. t_Zn2+, no gene assigned.
- 1,2-Diacyl-sn-glycerol dioctadecanoyl [boundary] <=> 1,2-Diacyl-sn-glycerol dioctadecanoyl [cytosol]. t_1,2-Diacyl-sn-glycerol dioctadecanoyl, no gene assigned.
- meso-2,6-Diaminopimelate [boundary] <=> meso-2,6-Diaminopimelate [cytosol]. t_meso-2,6-Diaminopimelate, no gene assigned.
- L-Serine [boundary] <=> L-Serine [cytosol]. t_L-Serine, no gene assigned.
- D-Fructose [boundary] <=> D-Fructose [cytosol]. t_D-Fructose, no gene assigned.
- D-Mannose [boundary] <=> D-Mannose [cytosol]. t_D-Mannose, no gene assigned.
- Cholesterol [boundary] <=> Cholesterol [cytosol]. t_Cholesterol, no gene assigned.
- Oxalate [boundary] <=> Oxalate [cytosol]. t_Oxalate, no gene assigned.
- D-Mannitol [boundary] <=> D-Mannitol [cytosol]. t_D-Mannitol, no gene assigned.
- beta D-Galactose [boundary] <=> beta D-Galactose [cytosol]. t_beta D-Galactose, no gene assigned.
- L-Fucose [boundary] <=> L-Fucose [cytosol]. t_L-Fucose, no gene assigned.
- Arabinan [boundary] <=> Arabinan [cytosol]. t_Arabinan, no gene assigned.
- Starch [boundary] <=> Starch [cytosol]. t_Starch, no gene assigned.
- octanoate [boundary] <=> octanoate [cytosol]. t_octanoate, no gene assigned.
- Melibiose [boundary] <=> Melibiose [cytosol]. t_Melibiose, no gene assigned.
- Amylose [boundary] <=> Amylose [cytosol]. t_Amylose, no gene assigned.
- Melitose [boundary] <=> Melitose [cytosol]. t_Raffinose_Melitose, no gene assigned.
- Isovaleric acid [boundary] <=> Isovaleric acid [cytosol]. t_Isovaleric_acid, no gene assigned.
- H2O2 [boundary] <=> H2O2 [cytosol]. t_H2O2, no gene assigned.
- NADH [cytosol] + 4 H+ [cytosol] + Ubiquinone-8 [cytosol] => NAD [cytosol] + Ubiquinol-8 [cytosol] + 3 H+ [extracellularC]. NADH dehydrogenase (ubiquinone-8 & 3 protons) (periplasm) (EC 1.6.5.3), no gene assigned.
- QH2 [cytosol] => Q [cytosol] + 2 H+ [extracellularC]. NADH:ubiquinone oxidoreductase (EC 1.6.5.3, 1.6.99.3), no gene assigned.
- NADH [cytosol] + 5 H+ [cytosol] + Ubiquinone-8 [cytosol] => NAD [cytosol] + Ubiquinol-8 [cytosol] + 4 H+ [extracellularC]. NADH dehydrogenase (ubiquinone-8 & 4 protons) (EC 1.6.5.3), no gene assigned.
- NADH [cytosol] + 4.5 H+ [cytosol] + Ubiquinone-8 [cytosol] => NAD [cytosol] + Ubiquinol-8 [cytosol] + 3.5 H+ [extracellularC]. NADH dehydrogenase (ubiquinone-8 & 3.5 protons) (EC 1.6.5.3), no gene assigned.
- Sulfite [boundary] <=> Sulfite [cytosol]. t_Sulfite, no gene assigned.
- N2 [boundary] <=> N2 [cytosol]. t_Nitrogen, no gene assigned.
- 3 methymenaquinol 7 [cytosol] + 2 H+ [extracellular] + Nitrite [extracellular] => 3 methylmenaquinone 7 [cytosol] + NH3 [extracellular] + 2 H2O [extracellular]. Nitrite Reductase (EC 1.7.2.2), no gene assigned.
- NADH [cytosol] + 5 H+ [cytosol] + methylmenaquinone 7 [cytosol] => NAD [cytosol] + methymenaquinol 7 [cytosol] + 4 H+ [extracellularC]. NADH dehydrogenase (methylmenaquinone-7 & 4 protons) (EC 1.6.5.3), no gene assigned.